One subsystem of KBase model GCF_000025605.1, a genome-scale metabolic model of Thermocrinis albus DSM 14484: 21 reactions and 12 genes.
The model file names no subsystems; reactions are grouped by the subsystem or pathway that their identifiers have in BiGG, VMH, KEGG or MetaCyc, so a group may be only a fragment of its pathway.

1. Uroporphyrinogen I carboxy-lyase, EC 4.1.1.37
   4 H+ + UroporphyrinogenI <=> 4 CO2 + CoproporphyrinogenI  (cytosol)
   Genes: THAL_RS02715

2. 5-aminolevulinate hydro-lyase (adding 5-aminolevulinate and cyclizing; porphobilinogen-forming), EC 4.2.1.24
   2 5-Aminolevulinate => 2 H2O + H+ + Porphobilinogen  (cytosol)
   Genes: THAL_RS05115

3. porphobilinogen:(4-[2-carboxyethyl]-3-[carboxymethyl]pyrrol-2-yl)methyltransferase (hydrolysing), EC 2.5.1.61, 4.3.1.8
   H2O + 4 Porphobilinogen => 4 NH3 + Hydroxymethylbilane  (cytosol)
   Genes: THAL_RS01210

4. Hydroxymethylbilane hydro-lyase(cyclizing), EC 4.2.1.75
   Hydroxymethylbilane <=> H2O + UroporphyrinogenIII  (cytosol)
   Genes: THAL_RS03500

5. Uroporphyrinogen-III carboxy-lyase, EC 4.1.1.37
   4 H+ + UroporphyrinogenIII <=> 4 CO2 + CoproporphyrinogenIII  (cytosol)
   Genes: THAL_RS02715

6. coproporphyrinogen-III:S-adenosyl-L-methionine oxidoreductase(decarboxylating), EC 1.3.98.3, 1.3.99.22
   2 S-Adenosyl-L-methionine + CoproporphyrinogenIII <=> 2 CO2 + 2 L-Methionine + ProtoporphyrinogenIX + 2 5'-Deoxyadenosine  (cytosol)
   Genes: THAL_RS05105

7. Coproporphyrinogen:oxygen oxidoreductase(decarboxylating), EC 1.3.3.3
   O2 + 2 H+ + CoproporphyrinogenIII <=> 2 H2O + 2 CO2 + ProtoporphyrinogenIX  (cytosol)
   Genes: THAL_RS02400

8. Protoporphyrinogen-IX:oxygen oxidoreductase, EC 1.3.3.4
   3 O2 + 2 ProtoporphyrinogenIX <=> 6 H2O + 2 Protoporphyrin  (cytosol)
   Genes: THAL_RS06520

9. protoheme ferro-lyase (protoporphyrin-forming), EC 4.99.1.1
   Protoporphyrin + Fe2+ <=> Heme + 2 H+  (cytosol)
   Genes: THAL_RS04960

10. protoheme IX farnesyltransferase, EC 2.5.1.-
   H2O + Heme + Farnesyldiphosphate <=> PPi + H+ + hemeO  (cytosol)
   Genes: THAL_RS07520

11. (S)-4-Amino-5-oxopentanoate 4,5-aminomutase, EC 5.4.3.8
   5-Aminolevulinate <=> L-Glutamate1-semialdehyde  (cytosol)
   Genes: THAL_RS02335

12. L-glutamate-semialdehyde: NADP+ oxidoreductase(L-glutamyl-tRNA(Glu)-forming), EC 1.2.1.70
   NADPH + H+ + L-Glutamyl-tRNA-Glu <=> NADP + L-Glutamate1-semialdehyde + tRNA-Glu  (cytosol)
   Genes: THAL_RS06910

13. L-Glutamate:tRNA(Glu) ligase (AMP-forming), EC 6.1.1.17, 6.1.1.24
   ATP + L-Glutamate + tRNA-Glu => PPi + AMP + H+ + L-Glutamyl-tRNA-Glu  (cytosol)
   Genes: THAL_RS07810

14. ATP:cobinamide Cobeta-adenosyltransferase, EC 2.5.1.17
   ATP + H+ + Cobinamide => Triphosphate + Adenosyl cobinamide  (cytosol)

15. Adenosyl cobinamide kinase, EC 2.7.1.156
   ATP + Adenosyl cobinamide => ADP + H+ + Adenosyl cobinamide phosphate  (cytosol)

16. Adenosyl cobinamide phosphate guanyltransferase, EC 2.7.7.62
   GTP + Adenosyl cobinamide phosphate => PPi + H+ + Adenosylcobinamide-GDP  (cytosol)

17. Adenosylcobalamin 5'-phosphate synthase, EC 2.7.8.26
   alpha-Ribazole + Adenosylcobinamide-GDP => H+ + GMP + Calomide  (cytosol)

18. S-Adenosyl-L-methionine:uroporphyrin-III C-methyltransferase, EC 1.3.1.76
   NAD + Precorrin 2 => NADH + 2 H+ + Sirohydrochlorin  (cytosol)

19. S-Adenosyl-L-methionine:uroporphyrin-III C-methyltransferase, EC 4.99.1.4
   Sirohydrochlorin + Fe2+ => 2 H+ + Siroheme  (cytosol)

20. Nicotinate-nucleotide:dimethylbenzimidazole phospho-D-ribosyltransferase, EC 2.4.2.21
   Nicotinate ribonucleotide + Dimethylbenzimidazole => H+ + Niacin + alpha-Ribazole 5'-phosphate  (cytosol)

21. alpha-ribazole 5-phosphate phosphatase, EC 3.1.3.73
   H2O + alpha-Ribazole 5'-phosphate => Phosphate + alpha-Ribazole  (cytosol)

Genes: THAL_RS02715, THAL_RS01210, THAL_RS03500, THAL_RS07810, THAL_RS05115, THAL_RS02335, THAL_RS05105, THAL_RS07520, THAL_RS02400, THAL_RS06520, THAL_RS06910, THAL_RS04960

Subsystem: Porphyrin and chlorophyll metabolism